One subsystem of Path2Models BMID000000141924, a genome-scale metabolic model of Salmonella paratyphi C (strain RKS4594): 3 reactions and 4 genes.
The model assigns no subsystems; reactions are grouped by the KEGG pathway of their KEGG reaction, so a group may be only a fragment of its pathway. Arrows are two-way because the pipeline did not curate directions.

reaction | equation | compartment | EC | gene rule | PMID
L-Valine:2-oxoglutarate aminotransferase | 3-methyl-2-oxobutanoate + L-glutamate ⇌ L-valine zwitterion + 2-oxoglutarate | intracellular | 2.6.1.42, 2.6.1.6 | SPC_4016 or SPC_1377 or SPC_3745 or MetaCyc_GH9O_4838_MONOMER | -
L-Isoleucine:2-oxoglutarate aminotransferase | 2-oxoglutarate + L-isoleucine zwitterion ⇌ (S)-3-methyl-2-oxovalerate + L-glutamate | intracellular | 2.6.1.42, 2.6.1.67 | SPC_4016 or MetaCyc_GH9O_4838_MONOMER | -
L-Leucine:2-oxoglutarate aminotransferase | 4-methyl-2-oxopentanoate + L-glutamate ⇌ L-leucine zwitterion + 2-oxoglutarate | intracellular | 2.6.1.42, 2.6.1.6, 2.6.1.67 | SPC_4016 or MetaCyc_GH9O_4838_MONOMER | -

Subsystem: Glucosinolate biosynthesis